Pathway: Nitrogen cycle - Actinobaculum sp. 313
KEGG pathway actt01310
Organism: Actinobaculum sp. 313 (Prokaryotes > Bacteria > Actinomycetota > Actinobaculum)
The steps and any description are KEGG's general ones. This genome's genes are matched to them by orthology.
Class: Pathway map

This map is essentially the same as map00910 Nitrogen metabolism, but an emphasis here is how chemical compounds are transformed as a biogeochemical cycle and how different microorganisms are involved in specific transformation processes represented by KEGG module M numbers. They include: nitrogen fixation of converting atmospheric nitrogen to ammonia by diazotrophs, such as Rhizobium and Klebsiella, nitrification or oxidation of ammonia to nitrite and nitrate by denitrifying bacteria, such as Nitrosospira, denitrification or reduction of nitrate ultimately to molecular nitrogen by denitrifying bacteria, such as Pseudomonas, dissimilatory nitrate reduction from nitrate to ammonia by many bacteria including Enterobacteria, and annamox or anaerobic ammonium oxidation for conversion of nitrite and ammonium ion directly to molecular nitrogen by certain Planctomycetota. In the nitrogen cycle, eukaryotes are involved only in the energy-consuming assimilatory nitrate reduction. More details of organism groups responsible for each transformation step can be viewed from Taxonomy mapping.

Denitrification, nitrate => nitrogen (module M00529, partly present):
1) Nitrate => Nitrite. Nitrite + Acceptor + H2O <=> Nitrate + Reduced acceptor (R00798, EC 1.7.99.-). Catalysed by nitrate reductase / nitrite oxidoreductase, alpha subunit: DDD63_02285; nitrate reductase / nitrite oxidoreductase, beta subunit: narH (DDD63_02290); nitrate reductase gamma subunit: narI (DDD63_02300).
2) Nitrite => Nitric oxide. Nitric oxide + H2O + Ferricytochrome c <=> Nitrite + Ferrocytochrome c + H+ (R00783, EC 1.7.2.1). Catalysed by nitrite reductase (NO-forming): DDD63_05360. Alternatively: Nitric oxide + H2O + Oxidized azurin <=> Nitrite + Reduced azurin + H+ (R00785, EC 1.7.2.1). Catalysed by nitrite reductase (NO-forming): DDD63_05360.
3) Nitric oxide => Nitrous oxide. Reaction R00294. No gene is listed for this step.
4) Nitrous oxide => Nitrogen. Reaction R02804. No gene is listed for this step.

Further reactions:
* Nitrate => Nitrite. Nitrate + Hydroquinone <=> Nitrite + Quinone + H2O (R09497, EC 1.7.5.1). Catalysed by nitrate reductase / nitrite oxidoreductase, alpha subunit: DDD63_02285; nitrate reductase / nitrite oxidoreductase, beta subunit: narH; nitrate reductase gamma subunit: narI.
